Murein Recycling in an organism or community that the file does not name
Subsystem of SRR9220080.asm1 (Gibbons-Lab/2021_microbiome_course_data), a genome-scale metabolic model of an organism or community that the file does not name. It holds 22 reactions and 9 genes.
The model file names no subsystems; reactions are grouped by the subsystem or pathway that their identifiers have in BiGG, VMH, KEGG or MetaCyc, so a group may be only a fragment of its pathway.

- D-Alanyl-D-alanine + H2O => 2 D-Alanine in the cytosol. D-alanine-D-alanine dipeptidase (EC 3.4.13.22), encoded by k141_80_262.
- L-alanine-L-glutamate + H2O => L-Alanine + L-Glutamate in the cytosol. L-alanyl-gamma-L-glutamate peptidase (EC 3.4.13.18), no gene assigned.
- H2O + Two disacharide linked murein units, tripeptide crosslinked tetrapeptide (A2pm->D-ala) (middle of chain) => Two linked disacharide tetrapeptide and tripeptide murein units (uncrosslinked, middle of chain) in the periplasm. Murein D,D-endopeptidase (murein3px4p) (periplasm), no gene assigned.
- Two linked disacharide tetrapeptide and tripeptide murein units (uncrosslinked, middle of chain) => N-Acetyl-D-glucosamine(anhydrous)N-Acetylmuramyl-tripeptide + N-Acetyl-D-glucosamine(anhydrous)N-Acetylmuramyl-tetrapeptide in the periplasm. Murein lytic transglycosylase (murein4p3p) (periplasm), no gene assigned.
- N-Acetyl-D-glucosamine(anhydrous)N-Acetylmuramyl-tripeptide + H2O => L-alanine-D-glutamate-meso-2,6-diaminoheptanedioate + N-Acetyl-D-glucosamine(anhydrous)N-Acetylmuramic acid in the periplasm. N-Acetyl-D-glucosamine(anhydrous)N-Acetylmuramyl-tripeptide amidase (periplasm), no gene assigned.
- L-alanine-D-glutamate-meso-2,6-diaminoheptanedioate [periplasm] + ATP [cytosol] + H2O [cytosol] => L-alanine-D-glutamate-meso-2,6-diaminoheptanedioate [cytosol] + ADP [cytosol] + H+ [cytosol] + Phosphate [cytosol]. Tripeptide (LalaDgluMdap) transport via ABC system (periplasm), encoded by k141_73_117 or (k141_16_12 and k141_73_117 and k141_80_144) or (k141_16_12 and k141_80_143 and k141_80_144) or (k141_73_117 and k141_73_119 and k141_80_144) or (k141_73_117 and k141_73_89 and k141_80_144) or (k141_73_119 and k141_80_143 and k141_80_144).
- L-alanine-D-glutamate-meso-2,6-diaminoheptanedioate + ATP + UDP-N-acetylmuramate => ADP + H+ + Phosphate + UDP-N-acetylmuramoyl-L-alanyl-D-gamma-glutamyl-meso-2,6-diaminopimelate in the cytosol. UDP-N-acetylmuramate:L-alanyl-gamma-D-glutamyl-meso-diaminopimelate ligase, encoded by k141_73_126.
- N-Acetyl-D-glucosamine(anhydrous)N-Acetylmuramic acid [periplasm] + H+ [periplasm] => N-Acetyl-D-glucosamine(anhydrous)N-Acetylmuramic acid [cytosol] + H+ [cytosol]. GlcNAc-anhMurNAc transport in via proton symport (periplasm), no gene assigned.
- N-Acetyl-D-glucosamine(anhydrous)N-Acetylmuramic acid + H2O => N-Acetyl-D-glucosamine + 1,6-anhydrous-N-Acetylmuramate in the cytosol. N-Acetyl-D-glucosamine(anhydrous)N-Acetylmuramyl beta -1,4-N-acetylglucosaminidase, encoded by k141_55_11.
- N-Acetyl-D-glucosamine + ATP => N-Acetyl-D-glucosamine 6-phosphate + ADP + H+ in the cytosol. N-acetylglucosamine kinase (EC 2.7.1.59), no gene assigned.
- 1,6-anhydrous-N-Acetylmuramate + ATP + H2O => N-acetylmuramate 6-phosphate + ADP + H+ in the cytosol. 1,6-anhydrous-N-Acetylmuramate kinase, no gene assigned.
- N-Acetyl-D-glucosamine(anhydrous)N-Acetylmuramyl-tripeptide [periplasm] + H+ [periplasm] => N-Acetyl-D-glucosamine(anhydrous)N-Acetylmuramyl-tripeptide [cytosol] + H+ [cytosol]. GlcNAc-anhMurNAc tripeptide transport in via proton symport (periplasm), no gene assigned.
- N-Acetyl-D-glucosamine(anhydrous)N-Acetylmuramyl-tripeptide + H2O => N-Acetyl-D-glucosamine + 1,6-anhydrous-N-Acetylmuramyl-tripeptide in the cytosol. N-Acetyl-D-glucosamine(anhydrous)N-Acetylmuramyl-tripeptide beta -1,4-N-acetylglucosaminidase, encoded by k141_55_11.
- 1,6-anhydrous-N-Acetylmuramyl-tripeptide + H2O => L-alanine-D-glutamate-meso-2,6-diaminoheptanedioate + 1,6-anhydrous-N-Acetylmuramate in the cytosol. Anhydrous-N-Acetylmuramyl-tripeptide amidase, no gene assigned.
- N-Acetyl-D-glucosamine(anhydrous)N-Acetylmuramyl-tetrapeptide + H2O => L-alanine-D-glutamate-meso-2,6-diaminoheptanedioate-D-alanine + N-Acetyl-D-glucosamine(anhydrous)N-Acetylmuramic acid in the periplasm. N-Acetyl-D-glucosamine(anhydrous)N-Acetylmuramyl-tetrapeptide amidase (periplasm), no gene assigned.
- L-alanine-D-glutamate-meso-2,6-diaminoheptanedioate-D-alanine [periplasm] + ATP [cytosol] + H2O [cytosol] => L-alanine-D-glutamate-meso-2,6-diaminoheptanedioate-D-alanine [cytosol] + ADP [cytosol] + H+ [cytosol] + Phosphate [cytosol]. Tetrapeptide (LalaDgluMdapDala) transport via ABC system (periplasm), encoded by k141_73_117 or (k141_16_12 and k141_73_117 and k141_80_144) or (k141_16_12 and k141_80_143 and k141_80_144) or (k141_73_117 and k141_73_119 and k141_80_144) or (k141_73_117 and k141_73_89 and k141_80_144) or (k141_73_119 and k141_80_143 and k141_80_144).
- L-alanine-D-glutamate-meso-2,6-diaminoheptanedioate-D-alanine + ATP + UDP-N-acetylmuramate => ADP + H+ + Phosphate + UDP-N-acetylmuramoyl-L-alanyl-D-gamma-glutamyl-meso-2,6-diaminopimelate-D-alanine in the cytosol. UDP-N-acetylmuramate:L-alanyl-gamma-D-glutamyl-meso-diaminopimelate-D-alanine ligase, encoded by k141_73_126.
- H2O + UDP-N-acetylmuramoyl-L-alanyl-D-gamma-glutamyl-meso-2,6-diaminopimelate-D-alanine => D-Alanine + UDP-N-acetylmuramoyl-L-alanyl-D-gamma-glutamyl-meso-2,6-diaminopimelate in the cytosol. UDP-N-acetylmuramoyl-L-alanyl-D-gamma-glutamyl-meso-2,6-diaminopimelate-D-alanine L,D-carboxypeptidase, no gene assigned.
- N-Acetyl-D-glucosamine(anhydrous)N-Acetylmuramyl-tetrapeptide [periplasm] + H+ [periplasm] => N-Acetyl-D-glucosamine(anhydrous)N-Acetylmuramyl-tetrapeptide [cytosol] + H+ [cytosol]. GlcNAc-anhMurNAc tetrapeptide transport in via proton symport (periplasm), no gene assigned.
- N-Acetyl-D-glucosamine(anhydrous)N-Acetylmuramyl-tetrapeptide + H2O => N-Acetyl-D-glucosamine + 1,6-anhydrous-N-Acetylmuramyl-tetrapeptide in the cytosol. N-Acetyl-D-glucosamine(anhydrous)N-Acetylmuramyl-tetrapeptide beta -1,4-N-acetylglucosaminidase, encoded by k141_55_11.
- 1,6-anhydrous-N-Acetylmuramyl-tetrapeptide + H2O => L-alanine-D-glutamate-meso-2,6-diaminoheptanedioate-D-alanine + 1,6-anhydrous-N-Acetylmuramate in the cytosol. Anhydrous-N-Acetylmuramyl-tetrapeptide amidase, no gene assigned.
- H2O + Two disacharide linked murein units, pentapeptide corsslinked tripeptide (A2pm->A2pm) (middle of chain) => Two linked disacharide pentapeptide and tripeptide murein units (uncrosslinked, middle of chain) in the periplasm. Murein L,D-endopeptidase (murein5px3p) (periplasm), no gene assigned.

Genes: k141_73_117, k141_16_12, k141_80_144, k141_80_143, k141_73_119, k141_73_89, k141_55_11, k141_80_262, k141_73_126